Enterobacter-Hormaechei (paromita98/RECONSTRUCTION-OF-GENOME-SCALE-METABOLIC-MODEL): 3,8-divinyl-chlorophyllide a biosynthesis III (aerobic, light independent)
Organism: Enterobacter hormaechei
7 reactions and 3 genes.

- 4 H+ + UroporphyrinogenIII → 4 CO2 + CoproporphyrinogenIII in the cytosol. Uroporphyrinogen-III carboxy-lyase (EC 4.1.1.37), encoded by NZ_CP035385_1_268043_269104.
- 2 H+ + O2 + CoproporphyrinogenIII → 2 H2O + 2 CO2 + ProtoporphyrinogenIX in the cytosol. Coproporphyrinogen:oxygen oxidoreductase(decarboxylating) (EC 1.3.3.3), encoded by NZ_CP035385_1_3384447_3385322.
- 3 O2 + 2 ProtoporphyrinogenIX → 6 H2O + 2 Protoporphyrin in the cytosol. Protoporphyrinogen-IX:oxygen oxidoreductase (EC 1.3.3.4), encoded by NZ_CP035385_1_4606102_4605560.
- 1.5 O2 + ProtoporphyrinogenIX → 3 H2O + Protoporphyrin in the cytosol. protoporphyrinogen oxidase (aerobic) (EC 1.3.3.4), encoded by NZ_CP035385_1_4606102_4605560.
- 3 Fumarate + ProtoporphyrinogenIX → 3 Succinate + Protoporphyrin in the cytosol. protoporphyrinogen oxidase (anaerobic) (EC 1.3.3.4), encoded by NZ_CP035385_1_4606102_4605560.
- 2 H+ + 2 O2 + CoproporphyrinogenIII → 2 CO2 + 2 H2O2 + ProtoporphyrinogenIX in the cytosol. coproporphyrinogen oxidase (EC 1.3.3.3), encoded by NZ_CP035385_1_3384447_3385322.
- 4 H+ + UroporphyrinogenI → 4 CO2 + CoproporphyrinogenI in the cytosol. Uroporphyrinogen I carboxy-lyase (EC 4.1.1.37), encoded by NZ_CP035385_1_268043_269104.

Genes: NZ_CP035385_1_268043_269104, NZ_CP035385_1_3384447_3385322, NZ_CP035385_1_4606102_4605560